BiGGr 562_50211: Folate Metabolism
Organism: Escherichia coli (genome 562.50211)
7 reactions and 8 genes.
The model file names no subsystems; reactions are grouped by the subsystem or pathway that their identifiers have in BiGG, VMH, KEGG or MetaCyc, so a group may be only a fragment of its pathway.

1. Glycolaldehyde dehydrogenase (GCALDD), EC 1.2.1.21
   (Z)-1,2-ethenediol + H2O + NAD(1-) -> glycolate + 2 hydron + NADH(2-)  (cytosol)
   Genes: EGPMNBGA_01306

2. methenyltetrahydrofolate cyclohydrolase (MTHFC_1), EC 1.5.1.15, 3.5.4.9
   H2O + (6R)-5,10-methenyltetrahydrofolate <-> (6R)-10-formyltetrahydrofolate(2-) + hydron  (cytosol)
   Genes: EGPMNBGA_02170

3. formyltetrahydrofolate deformylase (FTHFD), EC 3.5.1.10
   (6R)-10-formyltetrahydrofolate(2-) + H2O -> formate + hydron + (6S)-5,6,7,8-tetrahydrofolate(2-)  (cytosol)
   Genes: EGPMNBGA_01450

4. formate-tetrahydrofolate ligase (FTHFLi), EC 6.3.4.3
   ATP(4-) + formate + (6S)-5,6,7,8-tetrahydrofolate(2-) -> (6R)-10-formyltetrahydrofolate(2-) + ADP(3-) + phosphate  (cytosol)

5. Glycine Cleavage System (GLYCL), EC 1.4.4.2, 1.8.1.4, 2.1.2.10
   glycine + NAD(1-) + (6S)-5,6,7,8-tetrahydrofolate(2-) -> CO2 + (6R)-5,10-methylenetetrahydrofolate(2-) + NADH(2-) + ammonium  (cytosol)
   Genes: EGPMNBGA_04552 and EGPMNBGA_04553 and EGPMNBGA_02626 and EGPMNBGA_04551

6. methylenetetrahydrofolate dehydrogenase (NADP) (MTHFD), EC 1.5.1.5
   (6R)-5,10-methylenetetrahydrofolate(2-) + NADP(3-) <-> (6R)-5,10-methenyltetrahydrofolate + NADPH(4-)  (cytosol)
   Genes: EGPMNBGA_02170

7. Aminomethyltransferase (THFAT), EC 2.1.2.10
   H2O + (6R)-5,10-methenyltetrahydrofolate -> (6S)-5-formyltetrahydrofolate(2-) + hydron  (cytosol)
   Genes: EGPMNBGA_00085

Genes: EGPMNBGA_01450, EGPMNBGA_04552, EGPMNBGA_04553, EGPMNBGA_02626, EGPMNBGA_04551, EGPMNBGA_02170, EGPMNBGA_01306, EGPMNBGA_00085